Phosphatidylethanolamine Biosynthesis PE(20:1(11Z)/18:4(6Z,9Z,12Z,15Z)) (PW152293)

Organism: Bos taurus
Category: Metabolic
Propagated by homology from PW016315

Description
Phosphatidylethanolamines (PE) are a class of phospholipids that incorporate a phosphoric acid headgroup into a diacylglycerol backbone. They are the second most abundant phospholipid in eukaryotic cell membranes, and contrary to phosphatidylcholine, it is concentrated with phosphatidylserine in the cell membrane's inner leaflet. In Homo sapiens, there exist two phosphatidylethanolamine biosynthesis pathways. In the visualization, all enzymes that are dark green in colour are membrane-localized. The first pathway synthesizes phosphatidylethanolamine from ethanolamine via the Kennedy pathway. First, the cytosol-localized enzyme choline/ethanolamine kinase catalyzes the conversion of choline into phosphocholine. Second, choline-phosphate cytidylyltransferase, localized to the endoplasmic reticulum membrane, catalyzes the conversion of phosphocholine to CDP-choline. Last, choline/ethanolaminephosphotransferase catalyzes phosphatidylcholine biosynthesis from CDP-choline. It requires either magnesium or manganese ions as cofactors. Phosphatidylethanolamine is also synthesized from phosphatidylserine at the mitochondrial inner membrane by phosphatidylserine decarboxylase. Phosphatidylserine, itself, is synthesized using a base-exchange reaction with phosphatidylcholine. This reaction is catalyzed by phosphatidylserine synthase which is located in the endoplasmic reticulum membrane.

Proteins
Ethanolamine-phosphate cytidylyltransferase (PCYT2, Q5EA75)

Metabolites
Adenosine diphosphate; Adenosine triphosphate; Carbon dioxide; CDP-ethanolamine; Choline; Cytidine monophosphate; Cytidine triphosphate; DG(20:1(11Z)/18:4(6Z,9Z,12Z,15Z)/0:0); Ethanolamine; Hydrogen Ion; L-Serine; O-Phosphoethanolamine; PC(20:1(11Z)/18:4(6Z,9Z,12Z,15Z)); PE(20:1(11Z)/18:4(6Z,9Z,12Z,15Z)); Phosphatidylcholine; PS(20:1(11Z)/18:4(6Z,9Z,12Z,15Z)); Pyrophosphate

Reactions among these elements
1. Ethanolamine + Adenosine triphosphate => O-Phosphoethanolamine + Adenosine diphosphate + Hydrogen Ion; enzyme: Choline/ethanolamine kinase
2. Cytidine triphosphate + O-Phosphoethanolamine => Pyrophosphate + CDP-ethanolamine; enzyme: Ethanolamine-phosphate cytidylyltransferase (PCYT2)
3. CDP-ethanolamine + DG(20:1(11Z)/18:4(6Z,9Z,12Z,15Z)/0:0) => Cytidine monophosphate + PE(20:1(11Z)/18:4(6Z,9Z,12Z,15Z)); enzyme: Choline/ethanolaminephosphotransferase
4. PC(20:1(11Z)/18:4(6Z,9Z,12Z,15Z)) + L-Serine => Choline + PS(20:1(11Z)/18:4(6Z,9Z,12Z,15Z)); enzyme: Phosphatidylserine synthase
5. PS(20:1(11Z)/18:4(6Z,9Z,12Z,15Z)) => PE(20:1(11Z)/18:4(6Z,9Z,12Z,15Z)) + Carbon dioxide; enzyme: Phosphatidylserine decarboxylase